Cysteine and methionine metabolism in Companilactobacillus paralimentarius DSM 13238 = JCM 10415
Subsystem of Lactobacillus paralimentarius DSM 13238 = JCM 10415 (Tjmoutinho/Lactobacillus), a genome-scale metabolic model of Companilactobacillus paralimentarius DSM 13238 = JCM 10415. It holds 7 reactions and 8 genes.
The model file names no subsystems; reactions are grouped by the subsystem or pathway that their identifiers have in BiGG, VMH, KEGG or MetaCyc, so a group may be only a fragment of its pathway.

1. Methylthioadenosine methylthioribohydrolase, EC 3.2.2.16, 3.2.2.9
   H2O + 5-Methylthioadenosine <-> Adenine + 5-Methylthio-D-ribose  (cytosol)
   Genes: 1122151_._3_._peg_._493 and 1122151_._3_._peg_._493

2. S-Adenosyl-L-homocysteine homocysteinylribohydrolase, EC 3.2.2.9
   H2O + S-Adenosyl-homocysteine <-> Adenine + S-Ribosylhomocysteine  (cytosol)
   Genes: 1122151_._3_._peg_._493 and 1122151_._3_._peg_._493

3. ATP:L-methionine S-adenosyltransferase, EC 2.5.1.6
   H2O + ATP + L-Methionine -> Phosphate + PPi + S-Adenosyl-L-methionine + H+  (cytosol)
   Genes: 1122151_._3_._peg_._2161

4. 3-Mercaptolactate:NAD+ oxidoreductase, EC 1.1.1.27
   NAD + 3-Mercaptolactate <-> NADH + H+ + Mercaptopyruvate  (cytosol)
   Genes: 1122151_._3_._peg_._1905 or 1122151_._3_._peg_._1906 or 1122151_._3_._peg_._42

5. Succinyl-CoA:L-homoserine O-succinyltransferase, EC 2.3.1.46
   Succinyl-CoA + L-Homoserine -> CoA + O-Succinyl-L-homoserine  (cytosol)
   Genes: 1122151_._3_._peg_._682

6. O3-acetyl-L-serine:hydrogen-sulfide 2-amino-2-carboxyethyltransferase, EC 2.5.1.47, 2.5.1.65
   H2S + O-Acetyl-L-serine -> Acetate + L-Cysteine  (cytosol)
   Genes: 1122151_._3_._peg_._463

7. L-Cysteine hydrogen-sulfide-lyase (deaminating; pyruvate-forming), EC 4.1.99.1, 4.4.1.1, 4.4.1.28
   H2O + L-Cysteine -> NH3 + Pyruvate + H+ + H2S  (cytosol)
   Genes: 1122151_._3_._peg_._2400